A KEGG organism pathway
Organism: Bifidobacterium catenulatum DSM 16992 = JCM 1194 = LMG 11043 (Prokaryotes > Bacteria > Actinomycetota > Bifidobacterium)
Derived from the reference map by orthology, which does not show that the pathway is active here.

Reaction sequence 1
1) Acetyl-CoA <=> Acetyl phosphate. Acetyl-CoA + Orthophosphate <=> CoA + Acetyl phosphate (R00230, EC 2.3.1.8). Catalysed by phosphate acetyltransferase: BBCT_0733.
2) Acetyl phosphate <=> Acetate. ATP + Acetate <=> ADP + Acetyl phosphate (R00315, EC 2.7.2.1). Catalysed by acetate kinase: BBCT_0734.

Further reactions
* Enzyme N6-(dihydrolipoyl)lysine <=> Enzyme N6-(lipoyl)lysine. Enzyme N6-(dihydrolipoyl)lysine + NAD+ <=> Enzyme N6-(lipoyl)lysine + NADH + H+ (R07618, EC 1.8.1.4). Catalysed by dihydrolipoyl dehydrogenase: BBCT_1055.
* Phosphoenolpyruvate => Oxaloacetate. Orthophosphate + Oxaloacetate <=> H2O + Phosphoenolpyruvate + CO2 (R00345, EC 4.1.1.31). Catalysed by phosphoenolpyruvate carboxylase: BBCT_0015.
* Phosphoenolpyruvate => Pyruvate. ATP + Pyruvate <=> ADP + Phosphoenolpyruvate (R00200, EC 2.7.1.40). Catalysed by pyruvate kinase: BBCT_0705.
* Acetyl-CoA + Formate <=> Pyruvate. Acetyl-CoA + Formate <=> CoA + Pyruvate (R00212, EC 2.3.1.54). Catalysed by formate C-acetyltransferase: BBCT_1099.
* Acetyl-CoA => Malonyl-CoA. ATP + Acetyl-CoA + HCO3- <=> ADP + Orthophosphate + Malonyl-CoA (R00742, EC 6.4.1.2). Catalysed by acetyl-CoA/propionyl-CoA/long-chain acyl-CoA carboxylase, biotin carboxylase, biotin carboxyl carrier protein: BBCT_0237.
* Acetyl-CoA => alpha-Isopropylmalate. alpha-Isopropylmalate + CoA <=> Acetyl-CoA + 3-Methyl-2-oxobutanoic acid + H2O (R01213, EC 2.3.3.13). Catalysed by 2-isopropylmalate synthase: BBCT_0139.
* Phosphoenolpyruvate => Pyruvate. Nucleoside triphosphate + Pyruvate <=> NDP + Phosphoenolpyruvate (R02320, EC 2.7.1.40). Catalysed by pyruvate kinase: BBCT_0705.
* (S)-Lactate <=> Pyruvate. (S)-Lactate + NAD+ <=> Pyruvate + NADH + H+ (R00703, EC 1.1.1.27). Catalysed by L-lactate dehydrogenase: BBCT_0012, BBCT_1222.
* Acetaldehyde <=> Acetyl-CoA. Acetaldehyde + CoA + NAD+ <=> Acetyl-CoA + NADH + H+ (R00228, EC 1.2.1.10). Catalysed by acetaldehyde dehydrogenase / alcohol dehydrogenase: BBCT_0307.
* Ethanol <=> Acetaldehyde. Ethanol + NAD+ <=> Acetaldehyde + NADH + H+ (R00754, EC 1.1.1.1). Catalysed by acetaldehyde dehydrogenase / alcohol dehydrogenase: BBCT_0307.
* (R)-S-Lactoylglutathione <=> Methylglyoxal. (R)-S-Lactoylglutathione <=> Glutathione + Methylglyoxal (R02530, EC 4.4.1.5). Catalysed by lactoylglutathione lyase: BBCT_0302.

Compounds on the reference map, across all species
Pyruvate; Acetyl-CoA; Acetate; Oxaloacetate; Succinate; Formate; Thiamin diphosphate; Phosphoenolpyruvate; Malonyl-CoA; Acetaldehyde; Fumarate; (S)-Malate; (S)-Lactate; Acetyl phosphate; (R)-Lactate; Acetoacetyl-CoA; (S)-Lactaldehyde; Ethanol; Methylglyoxal; (R)-Lactaldehyde; (R)-2-Hydroxybutane-1,2,4-tricarboxylate; (R)-2-Ethylmalate; alpha-Isopropylmalate; Acetylenedicarboxylate; (R)-S-Lactoylglutathione; 2-Hydroxyethylenedicarboxylate; 2-(alpha-Hydroxyethyl)thiamine diphosphate; Acetyl adenylate; 2-Propylmalate; Enzyme N6-(lipoyl)lysine; Enzyme N6-(dihydrolipoyl)lysine; [Dihydrolipoyllysine-residue acetyltransferase] S-acetyldihydrolipoyllysine

Name of this pathway: Pyruvate metabolism - Bifidobacterium catenulatum DSM 16992 = JCM 1194 = LMG 11043
KEGG pathway bcat00620
Class: Metabolism > Carbohydrate metabolism

Modules complete in this genome
* Phosphate acetyltransferase-acetate kinase pathway, acetyl-CoA => acetate (M00579)

Related pathways
* Glycolysis / Gluconeogenesis; Citrate cycle (TCA cycle); Fatty acid biosynthesis; Alanine, aspartate and glutamate metabolism; Glycine, serine and threonine metabolism; Valine, leucine and isoleucine biosynthesis; Lysine biosynthesis; Glyoxylate and dicarboxylate metabolism; Propanoate metabolism; Butanoate metabolism; Nicotinate and nicotinamide metabolism
